One subsystem of AGORA2 Escherichia coli KTE107, a genome-scale metabolic model of Escherichia coli KTE107, version 2.01: 13 reactions and 14 genes.

1. adenylsuccinate lyase, EC 4.3.2.2
   N6-(1,2-Dicarboxyethyl)-AMP <-> AMP + Fumarate  (cytosol)
   Genes: (WP_000423742.1 or A1WS_RS15905) or (WP_000423742.1 or A1WS_RS15905)

2. adenylosuccinate lyase, EC 4.3.2.2
   (S)-2-[5-Amino-1-(5-phospho-D-ribosyl)imidazole-4-carboxamido]succinate <-> 5-Amino-1-(5-Phospho-D-ribosyl)imidazole-4-carboxamide + Fumarate  (cytosol)
   Genes: (WP_000423742.1 or A1WS_RS15905) or (A1WS_RS15905 or WP_000423742.1)

3. Phosphoribosylaminoimidazolecarboxamide Formyltransferase, EC 2.1.2.3
   10-Formyltetrahydrofolate + 5-Amino-1-(5-Phospho-D-ribosyl)imidazole-4-carboxamide <-> 5-Formamido-1-(5-phospho-D-ribosyl)imidazole-4-carboxamide + 5,6,7,8-Tetrahydrofolate  (cytosol)
   Genes: 1182703.3.4810_12.peg

4. IMP Cyclohydrolase, EC 2.1.2.3, 3.5.4.10
   Water + IMP <-> 5-Formamido-1-(5-phospho-D-ribosyl)imidazole-4-carboxamide  (cytosol)
   Genes: 1182703.3.4810_12.peg

5. Glutamine Phosphoribosyldiphosphate Amidotransferase, EC 2.4.2.14
   L-glutamine + Water + 5-Phospho-alpha-D-ribose 1-diphosphate -> L-glutamate + Diphosphate + 5-Phospho-beta-D-ribosylamine  (cytosol)
   Genes: 1182703.3.2945.peg

6. phosphoribosylglycinamide synthetase, EC 6.3.4.13
   ATP + Glycine + 5-Phospho-beta-D-ribosylamine -> ADP + N1-(5-Phospho-D-ribosyl)glycinamide + proton + hydrogenphosphate  (cytosol)
   Genes: 1182703.3.4809.peg

7. phosphoribosylglycinamide formyltransferase, irreversible, EC 2.1.2.2
   10-Formyltetrahydrofolate + N1-(5-Phospho-D-ribosyl)glycinamide -> N2-Formyl-N1-(5-phospho-D-ribosyl)glycinamide + proton + 5,6,7,8-Tetrahydrofolate  (cytosol)
   Genes: 1182703.3.2484_4.peg or 1182703.3.3183_3.peg

8. Phosphoribosylformylglycinamidine Synthase, EC 6.3.5.3
   ATP + N2-Formyl-N1-(5-phospho-D-ribosyl)glycinamide + L-glutamine + Water -> ADP + 2-(Formamido)-N1-(5-phospho-D-ribosyl)acetamidine + L-glutamate + proton + hydrogenphosphate  (cytosol)
   Genes: 1182703.3.3255_5_6.peg or 1182703.3.3255_5_6.peg

9. phosphoribosylaminoimidazole synthase, EC 6.3.3.1
   ATP + 2-(Formamido)-N1-(5-phospho-D-ribosyl)acetamidine -> ADP + 5-amino-1-(5-phospho-D-ribosyl)imidazole + 2 proton + hydrogenphosphate  (cytosol)
   Genes: 1182703.3.3182_8.peg

10. Phosphoribosylaminoimidazole carboxylase, EC 4.1.1.21
   5-amino-1-(5-phospho-D-ribosyl)imidazole + ATP + Bicarbonate -> 5-amino-1-(5-phospho-D-ribosyl)imidazole-4-carboxylate + ADP + proton + hydrogenphosphate  (cytosol)
   Genes: 1182703.3.1027_9.peg

11. phosphoribosylaminoimidazolesuccinocarboxamide synthase, EC 6.3.2.6
   5-amino-1-(5-phospho-D-ribosyl)imidazole-4-carboxylate + L-aspartate + ATP -> (S)-2-[5-Amino-1-(5-phospho-D-ribosyl)imidazole-4-carboxamido]succinate + ADP + proton + hydrogenphosphate  (cytosol)
   Genes: 1182703.3.3156_10.peg

12. GAR transformylase-T, EC 2.1.2.-
   ATP + Formate + N1-(5-Phospho-D-ribosyl)glycinamide -> ADP + N2-Formyl-N1-(5-phospho-D-ribosyl)glycinamide + proton + hydrogenphosphate  (cytosol)
   Genes: WP_000173509.1 or A1WS_RS12095

13. Insosine Kinase, EC 2.7.1.73
   ATP + Inosine -> ADP + proton + IMP  (cytosol)
   Genes: A1WS_RS19100

Genes: WP_000423742.1, A1WS_RS15905, 1182703.3.4810_12.peg, 1182703.3.1027_9.peg, 1182703.3.2484_4.peg, 1182703.3.3183_3.peg, WP_000173509.1, A1WS_RS12095, 1182703.3.2945.peg, A1WS_RS19100, 1182703.3.4809.peg, 1182703.3.3182_8.peg, 1182703.3.3156_10.peg, 1182703.3.3255_5_6.peg

Subsystem: Purine synthesis